A KEGG organism pathway
Organism: Leclercia sp. LSNIH1 (Prokaryotes > Bacteria > Enterobacteria > Leclercia)
The steps and any description are KEGG's general ones. This genome's genes are matched to them by orthology.

[Reaction sequence 1]
1) Nitrate => Nitrite. Nitrite + Acceptor + H2O <=> Nitrate + Reduced acceptor (R00798, EC 1.7.99.-). Catalysed by nitrate reductase / nitrite oxidoreductase, alpha subunit: C2U54_16625, C2U54_18220; nitrate reductase / nitrite oxidoreductase, beta subunit: narH (C2U54_16630), narH (C2U54_18215); assimilatory nitrate reductase catalytic subunit: C2U54_18245; nitrate reductase gamma subunit: narI (C2U54_16640), narI (C2U54_18205). Alternatively: Nitrate + Hydroquinone <=> Nitrite + Quinone + H2O (R09497, EC 1.7.5.1). Catalysed by nitrate reductase / nitrite oxidoreductase, alpha subunit: C2U54_16625, C2U54_18220; nitrate reductase / nitrite oxidoreductase, beta subunit: narH; nitrate reductase gamma subunit: narI.
2) Nitrite => Ammonia. Ammonia + 3 NAD+ + 2 H2O <=> Nitrite + 3 NADH + 3 H+ (R00787, EC 1.7.1.15, 1.7.1.4). Catalysed by nitrite reductase [NAD(P)H]: nirD (C2U54_18250); nitrite reductase (NADH) large subunit: C2U54_02865; nitrite reductase (NADH) small subunit: nirD (C2U54_02870).

This pathway is Nitrogen cycle - Leclercia sp. LSNIH1.
KEGG pathway lei01310
Class: Pathway map

[Modules complete in this genome]
  Assimilatory nitrate reduction, nitrate => ammonia (M00531)
  Dissimilatory nitrate reduction, nitrate => ammonia (M00530)
